MEint2297 (joshamilton/Hamilton_acI_2017): Pentose and glucuronate interconversions
Organism: an organism or community that the file does not name
4 reactions and 3 genes.
The model file names no subsystems; reactions are grouped by the subsystem or pathway that their identifiers have in BiGG, VMH, KEGG or MetaCyc, so a group may be only a fragment of its pathway.

- D-Lyxulose ⇌ D-Xylulose5-phosphate in the cytosol. ATP:D-xylulose 5-phosphotransferase (EC 2.7.1.17), encoded by MEint2297_CDS_1674.
- L-ribulose-5-phosphate ⇌ D-Xylulose5-phosphate in the cytosol. L-ribulose-5-phosphate 4-epimerase (EC 5.1.3.4), encoded by MEint2297_CDS_2409.
- L-Ribulose ⇌ L-ribulose-5-phosphate in the cytosol. ATP:L-ribulose 5-phosphotransferase (EC 2.7.1.16), encoded by MEint2297_CDS_2408.
- D-Ribulose ⇌ D-Ribulose5-phosphate in the cytosol. ATP:D-ribulose 5-phosphotransferase (EC 2.7.1.16, 2.7.1.47), encoded by MEint2297_CDS_2408.